Phosphatidylcholine Biosynthesis PC(22:4(7Z,10Z,13Z,16Z)/20:0) (SMP0131223)

Organism: Mus musculus
Category: Metabolite Pathway / Metabolic

Summary:
Phosphatidylcholines (PC) are a class of phospholipids that incorporate a phosphocholine headgroup into a diacylglycerol backbone. They are the most abundant phospholipid in eukaryotic cell membranes and has both structural and signalling roles. In eukaryotes, there exist two phosphatidylcholine biosynthesis pathways: the Kennedy pathway and the methylation pathway. The Kennedy pathway begins with the direct phosphorylation of free choline into phosphocholine followed by conversion into CDP-choline and subsequently phosphatidylcholine. It is the major synthesis route in animals. The methylation pathway involves the 3 successive methylations of phosphatidylethanolamine to form phosphatidylcholine. The first reaction of the Kennedy pathway involves the cytosol-localized enzyme choline/ethanolamine kinase catalyzing the conversion of choline into phosphocholine. Second, choline-phosphate cytidylyltransferase, localized to the endoplasmic reticulum membrane, catalyzes the conversion of phosphocholine to CDP-choline. Last, choline/ethanolaminephosphotransferase catalyzes phosphatidylcholine biosynthesis from CDP-choline. It requires either magnesium or manganese ions as cofactors. A parallel Kennedy pathway forms phosphatidylethanolamine from ethanolamine - the only difference being a different enzyme, ethanolamine-phosphate cytidylyltransferase, catalyzing the second step. Phosphatidylethanolamine is also synthesized from phosphatidylserine in the mitochondrial membrane by phosphatidylserine decarboxylase. Phosphatidylethanolamine funnels into the methylation pathway in which phosphatidylethanolamine N-methyltransferase (PEMT) then catalyzes three sequential N-methylation steps to convert phosphatidylethanolamine to phosphatidylcholine. PEMT uses S-adenosyl-L-methionine as a methyl donor.

Proteins:
Ethanolamine-phosphate cytidylyltransferase (Pcyt2, Q922E4); Phosphatidylethanolamine N-methyltransferase (Pemt, Q61907); Phosphatidylethanolamine N-methyltransferase (Pemt, Q8R0I1); Choline-phosphate cytidylyltransferase; Choline/ethanolamine kinase; Choline/EthanolaminePhosphoTransferase

Genes in the diagram:
Chka, Cept1

Metabolites:
Adenosine diphosphate; Adenosine triphosphate; Carbon dioxide; CDP-Choline; CDP-ethanolamine; Choline; Cytidine monophosphate; Cytidine triphosphate; DG(22:4(7Z,10Z,13Z,16Z)/20:0/0:0); Ethanolamine; Hydrogen Ion; O-Phosphoethanolamine; PC(22:4(7Z,10Z,13Z,16Z)/20:0); PE(22:4(7Z,10Z,13Z,16Z)/20:0); PE-NMe(22:4(7Z,10Z,13Z,16Z)/20:0); PE-NMe2(22:4(7Z,10Z,13Z,16Z)/20:0); Phosphorylcholine; PS(22:4(7Z,10Z,13Z,16Z)/20:0); Pyrophosphate; S-Adenosylhomocysteine; S-Adenosylmethionine

Reactions among these elements:
1. Ethanolamine + Adenosine triphosphate => O-Phosphoethanolamine + Adenosine diphosphate + Hydrogen Ion; enzyme: Choline/ethanolamine kinase (Chka)
2. Cytidine triphosphate + O-Phosphoethanolamine => Pyrophosphate + CDP-ethanolamine; enzyme: Ethanolamine-phosphate cytidylyltransferase (Pcyt2)
3. CDP-ethanolamine + DG(22:4(7Z,10Z,13Z,16Z)/20:0/0:0) => Cytidine monophosphate + PE(22:4(7Z,10Z,13Z,16Z)/20:0); enzyme: Choline/ethanolaminephosphotransferase
4. S-Adenosylmethionine + PE(22:4(7Z,10Z,13Z,16Z)/20:0) => S-Adenosylhomocysteine + PE-NMe(22:4(7Z,10Z,13Z,16Z)/20:0); enzyme: Phosphatidylethanolamine N-methyltransferase
5. PE-NMe(22:4(7Z,10Z,13Z,16Z)/20:0) + S-Adenosylmethionine => PE-NMe2(22:4(7Z,10Z,13Z,16Z)/20:0) + S-Adenosylhomocysteine; enzyme: Phosphatidylethanolamine N-methyltransferase
6. S-Adenosylmethionine + PE-NMe2(22:4(7Z,10Z,13Z,16Z)/20:0) => S-Adenosylhomocysteine + PC(22:4(7Z,10Z,13Z,16Z)/20:0); enzyme: Phosphatidylethanolamine N-methyltransferase
7. Choline + Adenosine triphosphate => Phosphorylcholine + Adenosine diphosphate; enzyme: Choline/ethanolamine kinase (Chka)
8. Phosphorylcholine + Cytidine triphosphate + Hydrogen Ion => CDP-Choline + Pyrophosphate; enzyme: Choline-phosphate cytidylyltransferase (Pcyt1a)
9. CDP-Choline + DG(22:4(7Z,10Z,13Z,16Z)/20:0/0:0) => Cytidine monophosphate + Hydrogen Ion + PC(22:4(7Z,10Z,13Z,16Z)/20:0); enzyme: Choline/ethanolaminephosphotransferase
10. PS(22:4(7Z,10Z,13Z,16Z)/20:0) => PE(22:4(7Z,10Z,13Z,16Z)/20:0) + Carbon dioxide; enzyme: Phosphatidylserine decarboxylase

References:
PMID 8307580, PMID 7918629, PMID 9148929, PMID 15489334, PMID 21183079, PMID 9714798, PMID 10706593, PMID 19468303